Cardiolipin Biosynthesis CL(18:1(9Z)/18:3(9Z,12Z,15Z)/22:1(13Z)/22:1(13Z)) (SMP0099492, PW100515)

Organism: Drosophila melanogaster
Category: Metabolic

Description:
Cardiolipin (CL) is an important component of the inner mitochondrial membrane where it constitutes about 20% of the total lipid composition. It is essential for the optimal function of numerous enzymes that are involved in mitochondrial energy metabolism (Wikipedia). Cardiolipin biosynthesis occurs mainly in the mitochondria, but there also exists an alternative synthesis route for CDP-diacylglycerol that takes place in the endoplasmic reticulum. This second route may supplement this pathway. All membrane-localized enzymes are coloured dark green in the image. First, dihydroxyacetone phosphate (or glycerone phosphate) from glycolysis is used by the cytosolic enzyme glycerol-3-phosphate dehydrogenase [NAD(+)] to synthesize sn-glycerol 3-phosphate. Second, the mitochondrial outer membrane enzyme glycerol-3-phosphate acyltransferase esterifies an acyl-group to the sn-1 position of sn-glycerol 3-phosphate to form 1-acyl-sn-glycerol 3-phosphate (lysophosphatidic acid or LPA). Third, the enzyme 1-acyl-sn-glycerol-3-phosphate acyltransferase converts LPA into phosphatidic acid (PA or 1,2-diacyl-sn-glycerol 3-phosphate) by esterifying an acyl-group to the sn-2 position of the glycerol backbone. PA is then transferred to the inner mitochondrial membrane to continue cardiolipin synthesis. Fourth, magnesium-dependent phosphatidate cytidylyltransferase catalyzes the conversion of PA into CDP-diacylglycerol. Fifth, CDP-diacylglycerol--glycerol-3-phosphate 3-phosphatidyltransferase synthesizes phosphatidylglycerophosphate (PGP). Sixth, phosphatidylglycerophosphatase and protein-tyrosine phosphatase dephosphorylates PGP to form phosphatidylglycerol (PG). Last, cardiolipin synthase catalyzes the synthesis of cardiolipin by transferring a phosphatidyl group from a second CDP-diacylglycerol to PG. It requires a divalent metal cation cofactor.

Proteins:
Phosphatidate cytidylyltransferase (CdsA-RA, B6IDT4); BcDNA.GH07066 (mino, Q9Y137); 1-acyl-sn-glycerol-3-phosphate acyltransferase (Agpat1, Q9VYJ4); Glycerol-3-phosphate dehydrogenase [NAD(+)], cytoplasmic (Gpdh, Q9VML0); CDP-diacylglycerol--glycerol-3-phosphate 3-phosphatidyltransferase (PL D, Q9VE36); Phosphatidylglycerophosphatase and protein-tyrosine phosphatase 1 (PTPMT1, Q9VCI6); Probable cardiolipin synthase (CMP-forming) (CLS, Q9VBN4)

Metabolites:
CDP-DG(18:1(9Z)/18:3(9Z,12Z,15Z)); CDP-DG(22:1(13Z)/22:1(13Z)); CL(18:1(9Z)/18:3(9Z,12Z,15Z)/22:1(13Z)/22:1(13Z)); Coenzyme A; Cytidine monophosphate; Cytidine triphosphate; Dihydroxyacetone phosphate; Glycerol 3-phosphate; Hydrogen Ion; LPA(18:1(9Z)/0:0); NAD; NADH; Oleoyl-CoA; PA(18:1(9Z)/18:3(9Z,12Z,15Z)); PG(18:1(9Z)/18:3(9Z,12Z,15Z)); PGP(18:1(9Z)/18:3(9Z,12Z,15Z)); Phosphate; Pyrophosphate; Water; alpha-Linolenoyl-CoA

Steps:
1. NADH + Dihydroxyacetone phosphate + Hydrogen Ion => NAD + Glycerol 3-phosphate; catalysed by Glycerol-3-phosphate dehydrogenase [NAD(+)], cytoplasmic (Gpdh)
2. Oleoyl-CoA + Glycerol 3-phosphate => Coenzyme A + LPA(18:1(9Z)/0:0); catalysed by BcDNA.GH07066 (mino)
3. LPA(18:1(9Z)/0:0) + alpha-Linolenoyl-CoA => Coenzyme A + PA(18:1(9Z)/18:3(9Z,12Z,15Z)); catalysed by 1-acyl-sn-glycerol-3-phosphate acyltransferase (Agpat1)
4. Transport: PA(18:1(9Z)/18:3(9Z,12Z,15Z)) [Mitochondrial Outer Membrane] => PA(18:1(9Z)/18:3(9Z,12Z,15Z)) [Mitochondrial Inner Membrane]
5. Cytidine triphosphate + PA(18:1(9Z)/18:3(9Z,12Z,15Z)) => CDP-DG(18:1(9Z)/18:3(9Z,12Z,15Z)) + Pyrophosphate; catalysed by Phosphatidate cytidylyltransferase (CdsA-RA); EC 2.7.7.41
6. CDP-DG(18:1(9Z)/18:3(9Z,12Z,15Z)) + Glycerol 3-phosphate => Cytidine monophosphate + PGP(18:1(9Z)/18:3(9Z,12Z,15Z)); catalysed by CDP-diacylglycerol--glycerol-3-phosphate 3-phosphatidyltransferase (PL D); EC 2.7.8.5
7. Water + PGP(18:1(9Z)/18:3(9Z,12Z,15Z)) => PG(18:1(9Z)/18:3(9Z,12Z,15Z)) + Phosphate; catalysed by Phosphatidylglycerophosphatase and protein-tyrosine phosphatase 1 (PTPMT1)
8. PG(18:1(9Z)/18:3(9Z,12Z,15Z)) + CDP-DG(22:1(13Z)/22:1(13Z)) => Cytidine monophosphate + CL(18:1(9Z)/18:3(9Z,12Z,15Z)/22:1(13Z)/22:1(13Z)); catalysed by Probable cardiolipin synthase (CMP-forming) (CLS)

Linked pathways:
Glycolysis via Dihydroxyacetone phosphate